One subsystem of Diaphorobacter-nitroreducens (paromita98/RECONSTRUCTION-OF-GENOME-SCALE-METABOLIC-MODEL), a genome-scale metabolic model of Diaphorobacter nitroreducens: 6 reactions and 2 genes.

reaction | equation | compartment | EC | gene rule | PMID
fumarate reductase | Fumarate + Menaquinol 8 -> Succinate + Menaquinone 8 | cytosol | 1.3.5.1 | NZ_CP016278_1_500539_499844 | -
fumarate reductase complex (i.e. FRD, involved in anaerobic respiration, repressed in aerobic respiration) | Succinate + Ubiquinone-8 -> Fumarate + Ubiquinol-8 | cytosol | 1.3.5.1 | NZ_CP016278_1_500539_499844 or NZ_CP016278_1_502375_500573 | -
fumarate reductase | Fumarate + 2-Demethylmenaquinol 8 -> Succinate + 2-Demethylmenaquinone 8 | cytosol | 1.3.5.1 | NZ_CP016278_1_500539_499844 | -
Succinic dehydrogenase | Succinate + Ubiquinone-6 -> Fumarate + Ubiquinol-6 | cytosol | 1.3.5.1 | NZ_CP016278_1_500539_499844 or NZ_CP016278_1_502375_500573 | -
succinate dehydrogenase (menaquinol 7:0 proton) | Fumarate [cytosol] + mql7 [extracellular space] <-> Succinate [cytosol] + Menaquinone 7 [extracellular space] | several | 1.3.5.1 | NZ_CP016278_1_500539_499844 | -
succinate dehydrogenase (methylmenaquinol 7: 0proton) | Fumarate [cytosol] + methymenaquinol 7 [extracellular space] -> Succinate [cytosol] + methylmenaquinone 7 [extracellular space] | several | 1.3.5.1 | NZ_CP016278_1_500539_499844 | -

Genes: NZ_CP016278_1_500539_499844, NZ_CP016278_1_502375_500573

Subsystem: hydrogen to fumarate electron transfer